One subsystem of 1_base (AuReMe/MeneVal), a genome-scale metabolic model of an organism or community that the file does not name: 5 reactions and 3 genes.

1. Pyridoxamine kinase
   ATP + pyridoxine → H+ + ADP + pyridoxine 5'-phosphate  (cytosol)
   Genes: (c2028) or (c2953)

2. Pyridoxamine 5'-phosphate oxidase
   dioxygen + pyridoxine 5'-phosphate → hydrogen peroxide + pyridoxal 5'-phosphate  (cytosol)
   Genes: c2030

3. Pyridoxamine kinase
   ATP + pyridoxamine → H+ + ADP + pyridoxamine 5'-phosphate  (cytosol)
   Genes: (c2953) or (c2028)

4. Pyridoxamine 5'-phosphate oxidase
   dioxygen + H2O + pyridoxamine 5'-phosphate → ammonium + hydrogen peroxide + pyridoxal 5'-phosphate  (cytosol)
   Genes: c2030

5. Pyridoxamine kinase
   pyridoxal + ATP → ADP + pyridoxal 5'-phosphate + H+  (cytosol)
   Genes: (c2028) or (c2953)

Subsystem: pyridoxal 5'-phosphate salvage I